KBase model GCF_000193395.1: Arginine and proline metabolism
Organism: Prevotella denticola F0289
7 reactions and 3 genes.
The model file names no subsystems; reactions are grouped by the subsystem or pathway that their identifiers have in BiGG, VMH, KEGG or MetaCyc, so a group may be only a fragment of its pathway.

1. L-glutamate 5-semialdehyde dehydratase (spontaneous)
   L-Glutamate5-semialdehyde => H2O + H+ + 1-Pyrroline-5-carboxylate  (cytosol)

2. L-Proline:NADP+ 5-oxidoreductase, EC 1.5.1.2
   NADPH + 2 H+ + 1-Pyrroline-5-carboxylate => NADP + L-Proline  (cytosol)

3. Spermidine acetyltransferase (N8), EC 2.3.1.57
   Acetyl-CoA + Spermidine => CoA + H+ + N8-Acetylspermidine  (cytosol)
   Genes: HMPREF9137_RS04505

4. L-arginine carboxy-lyase (agmatine-forming), EC 4.1.1.19
   L-Arginine + H+ => CO2 + Agmatine  (cytosol)
   Genes: HMPREF9137_RS02875

5. Agmatine iminohydrolase, EC 3.5.3.12
   H2O + Agmatine => NH3 + N-Carbamoylputrescine  (cytosol)
   Genes: HMPREF9137_RS07335

6. L-Ornithine:2-oxo-acid aminotransferase, EC 2.6.1.13
   L-Glutamate + L-Glutamate5-semialdehyde => 2-Oxoglutarate + Ornithine  (cytosol)

7. L-ornithine carboxy-lyase (putrescine-forming), EC 4.1.1.17
   Ornithine + H+ => CO2 + Putrescine  (cytosol)

Genes: HMPREF9137_RS04505, HMPREF9137_RS02875, HMPREF9137_RS07335